A KEGG organism pathway
Organism: Mammaliicoccus lentus (Prokaryotes > Bacteria > Bacilli > Mammaliicoccus) (part 1 of 2)
The steps and any description are KEGG's general ones. This genome's genes are matched to them by orthology.

Reaction sequence 1
1. beta-D-Glucose 6-phosphate <=> D-Glucono-1,5-lactone 6-phosphate. beta-D-Glucose 6-phosphate + NADP+ <=> D-Glucono-1,5-lactone 6-phosphate + NADPH + H+ (R02736, EC 1.1.1.363, 1.1.1.49). Catalysed by glucose-6-phosphate 1-dehydrogenase: H3V22_02500. Alternatively: beta-D-Glucose 6-phosphate + NAD+ <=> D-Glucono-1,5-lactone 6-phosphate + NADH + H+ (R10907, EC 1.1.1.363). Catalysed by glucose-6-phosphate 1-dehydrogenase: H3V22_02500.
2. D-Glucono-1,5-lactone 6-phosphate <=> 6-Phospho-D-gluconate. D-Glucono-1,5-lactone 6-phosphate + H2O <=> 6-Phospho-D-gluconate (R02035, EC 3.1.1.31). Catalysed by 6-phosphogluconolactonase: H3V22_04990.
3. 6-Phospho-D-gluconate <=> D-Ribulose 5-phosphate. 6-Phospho-D-gluconate + NADP+ <=> D-Ribulose 5-phosphate + CO2 + NADPH + H+ (R01528, EC 1.1.1.44). Catalysed by 6-phosphogluconate dehydrogenase: gndA (H3V22_02510). Alternatively: 6-Phospho-D-gluconate + NAD+ <=> D-Ribulose 5-phosphate + CO2 + NADH + H+ (R10221, EC 1.1.1.343). Catalysed by 6-phosphogluconate dehydrogenase: gndA.
4. D-Ribulose 5-phosphate <=> D-Xylulose 5-phosphate (R01529, EC 5.1.3.1). Catalysed by ribulose-phosphate 3-epimerase: H3V22_00520.
5. From the product of step 3: D-Ribulose 5-phosphate <=> D-Ribose 5-phosphate. D-Ribose 5-phosphate <=> D-Ribulose 5-phosphate (R01056, EC 5.3.1.6). Catalysed by ribose 5-phosphate isomerase A: rpiA (H3V22_10985); ribose 5-phosphate isomerase B: rpiB (H3V22_05540).
6. D-Ribose 5-phosphate + D-Xylulose 5-phosphate <=> Sedoheptulose 7-phosphate + D-Glyceraldehyde 3-phosphate. Sedoheptulose 7-phosphate + D-Glyceraldehyde 3-phosphate <=> D-Ribose 5-phosphate + D-Xylulose 5-phosphate (R01641, EC 2.2.1.1). Catalysed by transketolase: tkt (H3V22_01435).
7. Sedoheptulose 7-phosphate + D-Glyceraldehyde 3-phosphate <=> D-Erythrose 4-phosphate + D-Fructose 6-phosphate (R08575, EC 2.2.1.2). Catalysed by transaldolase: H3V22_04025.
8. D-Erythrose 4-phosphate + D-Xylulose 5-phosphate <=> D-Fructose 6-phosphate + D-Glyceraldehyde 3-phosphate. D-Fructose 6-phosphate + D-Glyceraldehyde 3-phosphate <=> D-Erythrose 4-phosphate + D-Xylulose 5-phosphate (R01067, EC 2.2.1.1). Catalysed by transketolase: tkt.
9. D-Fructose 6-phosphate <=> alpha-D-Glucose 6-phosphate. alpha-D-Glucose 6-phosphate <=> D-Fructose 6-phosphate (R13199, EC 5.3.1.9). Catalysed by glucose-6-phosphate isomerase: H3V22_13125.
10. alpha-D-Glucose 6-phosphate <=> beta-D-Glucose 6-phosphate (R02739, EC 5.3.1.9). Catalysed by glucose-6-phosphate isomerase: H3V22_13125.

Reaction sequence 2
1. D-Ribulose 5-phosphate + Formaldehyde <=> D-arabino-Hex-3-ulose 6-phosphate (R05338, EC 4.1.2.43). Catalysed by 3-hexulose-6-phosphate synthase: hxlA (H3V22_07285).
2. D-arabino-Hex-3-ulose 6-phosphate <=> D-Fructose 6-phosphate (R05339, EC 5.3.1.27). Catalysed by 6-phospho-3-hexuloisomerase: hxlB (H3V22_07280).
3. D-Fructose 6-phosphate <=> D-Fructose 1,6-bisphosphate. ATP + D-Fructose 6-phosphate <=> ADP + D-Fructose 1,6-bisphosphate (R00756, EC 2.7.1.11). Catalysed by 6-phosphofructokinase 1: pfkA (H3V22_03540).
4. D-Fructose 1,6-bisphosphate <=> D-Glyceraldehyde 3-phosphate. D-Fructose 1,6-bisphosphate <=> Glycerone phosphate + D-Glyceraldehyde 3-phosphate (R01068, EC 4.1.2.13). Catalysed by fructose-bisphosphate aldolase, class I: H3V22_07745; fructose-bisphosphate aldolase, class II: H3V22_05595, H3V22_07175.

Reaction sequence 3
1. Sulfate <=> Adenylyl sulfate. ATP + Sulfate <=> Diphosphate + Adenylyl sulfate (R00529, EC 2.7.7.4). Catalysed by sulfate adenylyltransferase: sat (H3V22_07815).
2. Adenylyl sulfate <=> 3'-Phosphoadenylyl sulfate. ATP + Adenylyl sulfate <=> ADP + 3'-Phosphoadenylyl sulfate (R00509, EC 2.7.1.25). Catalysed by adenylylsulfate kinase: cysC (H3V22_07810).
3. 3'-Phosphoadenylyl sulfate <=> Sulfite. Thioredoxin + 3'-Phosphoadenylyl sulfate <=> Thioredoxin disulfide + Sulfite + Adenosine 3',5'-bisphosphate (R02021, EC 1.8.4.8). Catalysed by phosphoadenosine phosphosulfate reductase: H3V22_07850.
4. Sulfite <=> Hydrogen sulfide. Hydrogen sulfide + 3 NADP+ + 3 H2O <=> Sulfite + 3 NADPH + 3 H+ (R00858, EC 1.8.1.2). Catalysed by sulfite reductase (NADPH) flavoprotein alpha-component: H3V22_07845; sulfite reductase (NADPH) hemoprotein beta-component: cysI (H3V22_07840).

Reaction sequence 4
1. Acetyl-CoA <=> Acetyl phosphate. Acetyl-CoA + Orthophosphate <=> CoA + Acetyl phosphate (R00230, EC 2.3.1.8). Catalysed by phosphate acetyltransferase: pta (H3V22_10450).
2. Acetyl phosphate <=> Acetate. ATP + Acetate <=> ADP + Acetyl phosphate (R00315, EC 2.7.2.1). Catalysed by acetate kinase: H3V22_03610.

Reaction sequence 5 (genes listed for only part of it)
1. CO2 + D-Ribulose 1,5-bisphosphate <=> 3-Phospho-D-glycerate. Reaction R00024. No gene is listed for this step.
2. 3-Phospho-D-glycerate <=> 3-Phospho-D-glyceroyl phosphate. ATP + 3-Phospho-D-glycerate <=> ADP + 3-Phospho-D-glyceroyl phosphate (R01512, EC 2.7.2.3). Catalysed by phosphoglycerate kinase: H3V22_12520.
3. 3-Phospho-D-glyceroyl phosphate <=> D-Glyceraldehyde 3-phosphate. D-Glyceraldehyde 3-phosphate + Orthophosphate + NAD+ <=> 3-Phospho-D-glyceroyl phosphate + NADH + H+ (R01061, EC 1.2.1.12, 1.2.1.59). Catalysed by glyceraldehyde 3-phosphate dehydrogenase (phosphorylating): gap (H3V22_12515); glyceraldehyde-3-phosphate dehydrogenase (NAD(P)+) (phosphorylating): H3V22_03485. Alternatively: D-Glyceraldehyde 3-phosphate + Orthophosphate + NADP+ <=> 3-Phospho-D-glyceroyl phosphate + NADPH + H+ (R01063, EC 1.2.1.59). Catalysed by glyceraldehyde-3-phosphate dehydrogenase (NAD(P)+) (phosphorylating): H3V22_03485.
4. D-Glyceraldehyde 3-phosphate <=> Glycerone phosphate (R01015, EC 5.3.1.1). Catalysed by triosephosphate isomerase (TIM): H3V22_12525.
5. D-Glyceraldehyde 3-phosphate + Glycerone phosphate <=> D-Fructose 1,6-bisphosphate. Reaction R01068 (H3V22_07745, H3V22_05595, H3V22_07175), as in step 4 of reaction sequence 2.
6. D-Fructose 1,6-bisphosphate <=> D-Fructose 6-phosphate. D-Fructose 1,6-bisphosphate + H2O <=> D-Fructose 6-phosphate + Orthophosphate (R00762, EC 3.1.3.11). Catalysed by fructose-1,6-bisphosphatase III: H3V22_07385.
7. D-Fructose 6-phosphate + D-Glyceraldehyde 3-phosphate <=> D-Erythrose 4-phosphate + D-Xylulose 5-phosphate. Reaction R01067 (tkt), as in step 8 of reaction sequence 1.
8. D-Erythrose 4-phosphate + Glycerone phosphate <=> Sedoheptulose 1,7-bisphosphate. Sedoheptulose 1,7-bisphosphate <=> Glycerone phosphate + D-Erythrose 4-phosphate (R01829, EC 4.1.2.13). Catalysed by fructose-bisphosphate aldolase, class I: H3V22_07745; fructose-bisphosphate aldolase, class II: H3V22_05595, H3V22_07175.
9. From the product of step 7: D-Erythrose 4-phosphate + D-Fructose 6-phosphate <=> Sedoheptulose 7-phosphate + D-Glyceraldehyde 3-phosphate. Reaction R08575 (H3V22_04025), as in step 7 of reaction sequence 1.
10. From the product of step 8: Sedoheptulose 1,7-bisphosphate <=> Sedoheptulose 7-phosphate. Reaction R01845. No gene is listed for this step.
11. Sedoheptulose 7-phosphate + D-Glyceraldehyde 3-phosphate <=> D-Ribose 5-phosphate + D-Xylulose 5-phosphate. Reaction R01641 (tkt), as in step 6 of reaction sequence 1.
12. D-Ribose 5-phosphate <=> D-Ribulose 5-phosphate. Reaction R01056 (rpiA, rpiB), as in step 5 of reaction sequence 1.
13. From the product of step 11: D-Xylulose 5-phosphate <=> D-Ribulose 5-phosphate. Reaction R01529 (H3V22_00520), as in step 4 of reaction sequence 1.
14. D-Ribulose 5-phosphate <=> D-Ribulose 1,5-bisphosphate. Reaction R01523. No gene is listed for this step.

Reaction sequence 6 (genes listed for only part of it)
1. Acetyl-CoA <=> Pyruvate. 2 Reduced ferredoxin + Acetyl-CoA + CO2 + 2 H+ <=> 2 Oxidized ferredoxin + Pyruvate + CoA (R01196, EC 1.2.7.11). Catalysed by 2-oxoglutarate/2-oxoacid ferredoxin oxidoreductase subunit alpha: H3V22_01155; 2-oxoglutarate/2-oxoacid ferredoxin oxidoreductase subunit beta: H3V22_01160.
2. Pyruvate <=> Phosphoenolpyruvate. Reaction R00199 or R00206. No gene is listed for this step.
3. Phosphoenolpyruvate <=> Oxaloacetate. Reaction R00345. No gene is listed for this step.
* Alternative to steps 2-3: Pyruvate <=> Oxaloacetate. ATP + Pyruvate + HCO3- <=> ADP + Orthophosphate + Oxaloacetate (R00344, EC 6.4.1.1). Catalysed by pyruvate carboxylase: H3V22_00025.
4. Oxaloacetate <=> (S)-Malate. (S)-Malate + NAD+ <=> Oxaloacetate + NADH + H+ (R00342, EC 1.1.1.37). Catalysed by malate dehydrogenase: mdh (H3V22_03515).
5. (S)-Malate <=> Fumarate. (S)-Malate <=> Fumarate + H2O (R01082, EC 4.2.1.2). Catalysed by fumarate hydratase, class II: fumC (H3V22_04335).
6. Fumarate <=> Succinate. Quinone + Succinate <=> Hydroquinone + Fumarate (R02164, EC 1.3.5.1). Catalysed by succinate dehydrogenase flavoprotein subunit: sdhA (H3V22_00195); succinate dehydrogenase iron-sulfur subunit: sdhB (H3V22_00200); succinate dehydrogenase cytochrome b subunit: H3V22_00190.
7. Succinate <=> Succinyl-CoA. ATP + Succinate + CoA <=> ADP + Orthophosphate + Succinyl-CoA (R00405, EC 6.2.1.5). Catalysed by succinyl-CoA synthetase alpha subunit: sucD (H3V22_00675); succinyl-CoA synthetase beta subunit: sucC (H3V22_00670).
8. Succinyl-CoA <=> 2-Oxoglutarate. 2 Reduced ferredoxin + Succinyl-CoA + CO2 + 2 H+ <=> 2 Oxidized ferredoxin + 2-Oxoglutarate + CoA (R01197, EC 1.2.7.11, 1.2.7.3). Catalysed by 2-oxoglutarate/2-oxoacid ferredoxin oxidoreductase subunit alpha: H3V22_01155; 2-oxoglutarate/2-oxoacid ferredoxin oxidoreductase subunit beta: H3V22_01160.
9. 2-Oxoglutarate <=> Isocitrate. Isocitrate + NADP+ <=> 2-Oxoglutarate + CO2 + NADPH + H+ (R00267, EC 1.1.1.42). Catalysed by isocitrate dehydrogenase: icd (H3V22_03520).
10. Isocitrate <=> cis-Aconitate. Isocitrate <=> cis-Aconitate + H2O (R01900, EC 4.2.1.3). Catalysed by aconitate hydratase: acnA (H3V22_01485).
11. cis-Aconitate <=> Citrate. Citrate <=> cis-Aconitate + H2O (R01325, EC 4.2.1.3). Catalysed by aconitate hydratase: acnA.
12. Citrate <=> (3S)-Citryl-CoA. Reaction R01322. No gene is listed for this step.
13. (3S)-Citryl-CoA <=> Oxaloacetate + Acetyl-CoA. Reaction R00354. No gene is listed for this step.

Reaction sequence 7 (genes listed for only part of it)
1. D-Gluconic acid <=> 2-Dehydro-3-deoxy-D-gluconate. Reaction R01538. No gene is listed for this step.
2. 2-Dehydro-3-deoxy-D-gluconate <=> 2-Dehydro-3-deoxy-6-phospho-D-gluconate. ATP + 2-Dehydro-3-deoxy-D-gluconate <=> ADP + 2-Dehydro-3-deoxy-6-phospho-D-gluconate (R01541, EC 2.7.1.45). Catalysed by 2-dehydro-3-deoxygluconokinase: H3V22_12865.
3. 2-Dehydro-3-deoxy-6-phospho-D-gluconate <=> D-Glyceraldehyde 3-phosphate + Pyruvate (R05605, EC 4.1.2.14). Catalysed by 2-dehydro-3-deoxyphosphogluconate aldolase / (4S)-4-hydroxy-2-oxoglutarate aldolase: H3V22_12870.
4. D-Glyceraldehyde 3-phosphate <=> 3-Phospho-D-glyceroyl phosphate. Reaction R01061 (gap, H3V22_03485), as in step 3 of reaction sequence 5. Alternatively: Reaction R01063 (H3V22_03485), as in step 3 of reaction sequence 5.
5. 3-Phospho-D-glyceroyl phosphate <=> 3-Phospho-D-glycerate. Reaction R01512 (H3V22_12520), as in step 2 of reaction sequence 5.

Reaction sequence 8 (genes listed for only part of it)
1. Oxaloacetate + Propanoyl-CoA <=> 2-Methylcitrate. 2-Methylcitrate + CoA <=> Propanoyl-CoA + Oxaloacetate + H2O (R00931, EC 2.3.3.5). Catalysed by 2-methylcitrate synthase: H3V22_03525.
2. 2-Methylcitrate <=> 2-Methyl-trans-aconitate. Reaction R11263. No gene is listed for this step.
3. 2-Methyl-trans-aconitate <=> (Z)-But-2-ene-1,2,3-tricarboxylate. Reaction R11264. No gene is listed for this step.
4. (Z)-But-2-ene-1,2,3-tricarboxylate <=> (2S,3R)-3-Hydroxybutane-1,2,3-tricarboxylate. (2S,3R)-3-Hydroxybutane-1,2,3-tricarboxylate <=> (Z)-But-2-ene-1,2,3-tricarboxylate + H2O (R04425, EC 4.2.1.99). Catalysed by aconitate hydratase A / 2-methylisocitrate dehydratase: acnA.
5. (2S,3R)-3-Hydroxybutane-1,2,3-tricarboxylate <=> Succinate. Reaction R00409. No gene is listed for this step.
6. Succinate <=> Fumarate. Reaction R02164 (sdhA, sdhB, H3V22_00190), as in step 6 of reaction sequence 6.
7. Fumarate <=> (S)-Malate. Reaction R01082 (fumC), as in step 5 of reaction sequence 6.
8. (S)-Malate <=> Oxaloacetate. Reaction R00342 (mdh), as in step 4 of reaction sequence 6. Alternatively: (S)-Malate + Quinone <=> Oxaloacetate + Hydroquinone (R00361, EC 1.1.5.4). Catalysed by malate dehydrogenase (quinone): mqo (H3V22_01570), mqo (H3V22_08020).

Reaction sequence 9 (genes listed for only part of it)
1. Nitrate <=> Nitrite. Nitrite + Acceptor + H2O <=> Nitrate + Reduced acceptor (R00798, EC 1.7.99.-). Catalysed by nitrate reductase / nitrite oxidoreductase, alpha subunit: H3V22_06220; nitrate reductase / nitrite oxidoreductase, beta subunit: narH (H3V22_06215); nitrate reductase gamma subunit: narI (H3V22_06205). Alternatively: Nitrate + Hydroquinone <=> Nitrite + Quinone + H2O (R09497, EC 1.7.5.1). Catalysed by nitrate reductase / nitrite oxidoreductase, alpha subunit: H3V22_06220; nitrate reductase / nitrite oxidoreductase, beta subunit: narH; nitrate reductase gamma subunit: narI.
2. Nitrite <=> Ammonia. Reaction R00787 or R05712. No gene is listed for this step.

Reaction sequence 10 (genes listed for only part of it)
1. Thiosulfate <=> Tetrathionate. 2 Thiosulfate + Decylubiquinone <=> Tetrathionate + Decylubiquinol (R07177, EC 1.8.5.2). Catalysed by thiosulfate dehydrogenase (quinone) large subunit: H3V22_10995. Alternatively: 2 Thiosulfate + 2 Ferricytochrome c <=> Tetrathionate + 2 Ferrocytochrome c (R00029, EC 1.8.2.2). Catalysed by thiosulfate dehydrogenase: H3V22_00450.
2. Tetrathionate <=> Sulfur + Thiosulfate + Sulfate. Reaction R13400. No gene is listed for this step.

Further reactions
* Acetyl-CoA <=> Malonyl-CoA. ATP + Acetyl-CoA + HCO3- <=> ADP + Orthophosphate + Malonyl-CoA (R00742, EC 6.4.1.2). Catalysed by acetyl-CoA carboxylase, biotin carboxylase subunit: accC (H3V22_02620), H3V22_03075; acetyl-CoA carboxylase carboxyl transferase subunit alpha: accA (H3V22_03545); acetyl-CoA carboxylase carboxyl transferase subunit beta: H3V22_03550; acetyl-CoA carboxylase biotin carboxyl carrier protein: accB (H3V22_02625), H3V22_03080.
* Crotonoyl-CoA <=> (S)-3-Hydroxybutanoyl-CoA. (S)-3-Hydroxybutanoyl-CoA <=> Crotonoyl-CoA + H2O (R03026, EC 4.2.1.17). Catalysed by enoyl-CoA hydratase: H3V22_00175.
* (S)-3-Hydroxybutanoyl-CoA <=> Acetoacetyl-CoA. (S)-3-Hydroxybutanoyl-CoA + NAD+ <=> Acetoacetyl-CoA + NADH + H+ (R01975, EC 1.1.1.35). Catalysed by 3-hydroxyacyl-CoA dehydrogenase: H3V22_08000.
* Acetoacetyl-CoA <=> Acetyl-CoA. 2 Acetyl-CoA <=> CoA + Acetoacetyl-CoA (R00238, EC 2.3.1.16, 2.3.1.9). Catalysed by acetyl-CoA C-acetyltransferase: H3V22_08345, H3V22_13575; acetyl-CoA acyltransferase: H3V22_07995.
* Catechol <=> 2-Hydroxymuconate semialdehyde. Catechol + Oxygen <=> 2-Hydroxymuconate semialdehyde (R00816, EC 1.13.11.2). Catalysed by catechol 2,3-dioxygenase: H3V22_01070.
* 2-Hydroxymuconate <=> gamma-Oxalocrotonate (R03966, EC 5.3.2.6). Catalysed by 4-oxalocrotonate tautomerase: H3V22_01560.
* 4-Methylcatechol <=> 2-Hydroxy-5-methyl-cis,cis-muconic semialdehyde. 4-Methylcatechol + Oxygen <=> 2-Hydroxy-5-methyl-cis,cis-muconic semialdehyde (R05295, EC 1.13.11.2). Catalysed by catechol 2,3-dioxygenase: H3V22_01070.
* 2-Hydroxy-5-methyl-cis,cis-muconate <=> 2-Oxo-5-methyl-cis-muconate (R05389, EC 5.3.2.6). Catalysed by 4-oxalocrotonate tautomerase: H3V22_01560.
* Oxaloacetate + Acetyl-CoA <=> Citrate. Citrate + CoA <=> Acetyl-CoA + H2O + Oxaloacetate (R00351, EC 2.3.3.1, 2.3.3.5). Catalysed by citrate synthase: H3V22_03525.
* Isocitrate <=> Oxalosuccinate. Isocitrate + NADP+ <=> Oxalosuccinate + NADPH + H+ (R01899, EC 1.1.1.42). Catalysed by isocitrate dehydrogenase: icd.
* Oxalosuccinate <=> 2-Oxoglutarate. Oxalosuccinate <=> 2-Oxoglutarate + CO2 (R00268, EC 1.1.1.42). Catalysed by isocitrate dehydrogenase: icd.
* 2-Oxoglutarate <=> L-Glutamate. L-Glutamate + NADP+ + H2O <=> 2-Oxoglutarate + Ammonia + NADPH + H+ (R00248, EC 1.4.1.13). Catalysed by glutamate synthase (NADPH) large chain: gltB (H3V22_09745); glutamate synthase (NADPH) small chain: H3V22_09750.
* 5-Oxopentanoate <=> Glutarate. 5-Oxopentanoate + NAD+ + H2O <=> Glutarate + NADH + H+ (R02401, EC 1.2.1.20). Catalysed by succinate-semialdehyde dehydrogenase / glutarate-semialdehyde dehydrogenase: H3V22_04055, H3V22_08760.
* (S)-2-Hydroxyglutarate <=> 2-Oxoglutarate. (S)-2-Hydroxyglutarate + Quinone <=> 2-Oxoglutarate + Hydroquinone (R12217, EC 1.1.5.13). Catalysed by (S)-2-hydroxyglutarate dehydrogenase: lhgO (H3V22_08185).
* Glutaryl-CoA <=> Crotonoyl-CoA. Glutaryl-CoA + Electron-transferring flavoprotein <=> Crotonoyl-CoA + Reduced electron-transferring flavoprotein + CO2 (R02488, EC 1.3.8.6). Catalysed by glutaryl-CoA dehydrogenase: H3V22_08005.
* Glycine <=> L-Serine. 5,10-Methylenetetrahydrofolate + Glycine + H2O <=> Tetrahydrofolate + L-Serine (R00945, EC 2.1.2.1). Catalysed by glycine hydroxymethyltransferase: H3V22_05530.
* Hydroxypyruvate <=> D-Glycerate. D-Glycerate + NAD+ <=> Hydroxypyruvate + NADH + H+ (R01388, EC 1.1.1.26). Catalysed by glyoxylate reductase: H3V22_12955.
* D-Glycerate <=> 2-Phospho-D-glycerate. D-Glycerate + ATP <=> 2-Phospho-D-glycerate + ADP (R08572, EC 2.7.1.165). Catalysed by glycerate 2-kinase: H3V22_00855, H3V22_01605, H3V22_12345.
* 2-Phospho-D-glycerate <=> Phosphoenolpyruvate. 2-Phospho-D-glycerate <=> Phosphoenolpyruvate + H2O (R00658, EC 4.2.1.11). Catalysed by enolase 1/2/3: eno (H3V22_12535).
* 3-Oxoadipyl-CoA <=> Succinyl-CoA. Succinyl-CoA + Acetyl-CoA <=> CoA + 3-Oxoadipyl-CoA (R00829, EC 2.3.1.16). Catalysed by acetyl-CoA acyltransferase: H3V22_07995.
* Acetate <=> Acetyl-CoA. ATP + Acetate + CoA <=> AMP + Diphosphate + Acetyl-CoA (R00235, EC 6.2.1.1). Catalysed by acetyl-CoA synthetase: acsA (H3V22_03730), H3V22_07990.
* Formate + Tetrahydrofolate <=> 10-Formyltetrahydrofolate. Tetrahydrofolate + Formate + ATP <=> ADP + Orthophosphate + 10-Formyltetrahydrofolate (R00943, EC 6.3.4.3). Catalysed by formate--tetrahydrofolate ligase: H3V22_03725.
* 10-Formyltetrahydrofolate <=> 5,10-Methenyltetrahydrofolate. 5,10-Methenyltetrahydrofolate + H2O <=> 10-Formyltetrahydrofolate + H+ (R01655, EC 3.5.4.9). Catalysed by methylenetetrahydrofolate dehydrogenase (NADP+) / methenyltetrahydrofolate cyclohydrolase: folD (H3V22_13720).
* 5,10-Methenyltetrahydrofolate <=> 5,10-Methylenetetrahydrofolate. 5,10-Methylenetetrahydrofolate + NADP+ <=> 5,10-Methenyltetrahydrofolate + NADPH (R01220, EC 1.5.1.5). Catalysed by methylenetetrahydrofolate dehydrogenase (NADP+) / methenyltetrahydrofolate cyclohydrolase: folD.
* 5,10-Methylenetetrahydrofolate <=> 5-Methyltetrahydrofolate. 5-Methyltetrahydrofolate + NAD+ <=> 5,10-Methylenetetrahydrofolate + NADH + H+ (R07168, EC 1.5.1.54). Catalysed by methionine synthase / methylenetetrahydrofolate reductase (NADH): H3V22_09470.
* (2R)-3-Sulfolactate <=> 3-Sulfopyruvate. (2R)-3-Sulfolactate + NAD+ <=> 3-Sulfopyruvate + NADH + H+ (R07136, EC 1.1.1.37). Catalysed by malate dehydrogenase: mdh.
* D-Galactonate <=> 2-Dehydro-3-deoxy-D-galactonate. D-Galactonate <=> 2-Dehydro-3-deoxy-D-galactonate + H2O (R03033, EC 4.2.1.6). Catalysed by galactonate dehydratase: dgoD (H3V22_12875).

The pathway described above: Microbial metabolism in diverse environments - Mammaliicoccus lentus
KEGG pathway mlen01120
Class: Pathway map
